# Protein export - Sinorhizobium meliloti SM11
KEGG pathway smx03060
Organism: Sinorhizobium meliloti SM11 (Prokaryotes > Bacteria > Alphaproteobacteria > Sinorhizobium)
Projected from a reference pathway through KEGG orthologs, so not all of it need apply to this organism.
Class: Genetic Information Processing > Folding, sorting and degradation

The protein export is the active transport of proteins from the cytoplasm to the exterior of the cell, or to the periplasmic compartment in Gram-negative bacteria. The sec dependent pathway is the general protein export system that transports newly synthesized proteins into or across the cell membrane. The translocation channel is formed from a conserved trimeric membrane protein complex, called the Sec61/SecY complex. The twin-arginine translocation (Tat) pathway is another protein transport system that transports folded proteins in bacteria, archaea, and chloroplasts. Many Tat systems comprise three functionally different membrane proteins, TatA, TatB, and TatC, but TatA and TatE seem to have overlapping functions, with TatA having by far the more important role.

[Genes]
  lspA (SM11_chr0024): lipoprotein signal peptidase transmembrane [K03101; EC 3.4.23.36]
  yidC (SM11_chr0077): putative inner membrane protein translocase component YidC [K03217]
  secD2 (SM11_chr0195): bifunctional preprotein translocase subunit SecD/SecF [K12257]
  lepB (SM11_chr0734): signal peptidase I transmembrane protein [K03100; EC 3.4.21.89]
  secD1 (SM11_chr2028): bifunctional preprotein translocase subunit SecD/SecF [K12257]
  yajC (SM11_chr2029): YAJC protein [K03210]
  tatC (SM11_chr2036): putative SEC-independent translocase transmembrane protein [K03118]
  tatB (SM11_chr2037): sec-independent translocase [K03117]
  tatE (SM11_chr2038): Sec-independent protein translocase protein tatE [K03116]
  secG (SM11_chr2129): hypothetical transmembrane protein [K03075]
  secY (SM11_chr2196): Preprotein translocase secY subunit [K03076]
  secE (SM11_chr2230): Preprotein translocase subunit SecE [K03073]
  secA (SM11_chr2787): preprotein translocase subunit SecA [K03070; EC 7.4.2.8]
  ftsY (SM11_chr3365): putative cell division protein [K03110]
  ffh (SM11_chr3368): signal recognition particle protein [K03106; EC 3.6.5.4]
  secB (SM11_chr3471): Protein-export protein secB [K03071]
